Bile acid metabolism in Escherichia coli 3 2608
Subsystem of AGORA2 Escherichia coli 3 2608, a genome-scale metabolic model of Escherichia coli 3 2608, version 2.01. It holds 6 reactions and 2 genes.

1. 7-alpha-hydroxysteroid dehydrogenase (7AHSDH)
   Cholate + NAD+ <-> 3alpha,12alpha-Dihydroxy-7-oxo-5beta-cholanate + H+ + NADH  (cytosol)

2. 7-alpha hydroxysteroid dehydrogenase, NAD+ dependent, cholate specific, periplasmatic (7AHSDHepp)
   Cholate [periplasm] + NAD+ [cytosol] <-> 3alpha,12alpha-Dihydroxy-7-oxo-5beta-cholanate [periplasm] + H+ [cytosol] + NADH [cytosol]

3. 7-alpha hydroxysteroid dehydrogenase, NAD+ dependent, chenodeoxycholate specific, periplasmatic (CDCA7aHSDHepp)
   chenodeoxycholate [periplasm] + NAD+ [cytosol] <-> 7-Dehydrochenodeoxycholate [periplasm] + H+ [cytosol] + NADH [cytosol]

4. Glycodeoxycholate hydrolysis by bile salt hydrolase (EC 3.5.1.24), periplasmatic (GDCABSHepp)
   Glycodeoxycholic Acid + H2O -> deoxycholic acid + Glycine + H+  (periplasm)

5. rxn03289 (HC01459OR)
   3alpha,7alpha,12alpha,24-Tetrahydroxy-5beta-cholestanoyl-CoA + NAD+ <-> 3alpha,7alpha,12alpha-trihydroxy-24-oxo-5beta-cholestan-26-oyl-CoA(4-) + H+ + NADH  (cytosol)
   Genes: EC32608_RS08600 or EC32608_RS16735

6. Taurodeoxycholate hydrolysis by bile salt hydrolase (EC 3.5.1.24), periplasmatic (TDCABSHepp)
   H2O + Taurodeoxycholic acid -> deoxycholic acid + Taurine  (periplasm)